AGORA2 Moraxella catarrhalis BC8: Miscellaneous
Organism: Moraxella catarrhalis BC8
9 reactions and 20 genes.
Reactions are grouped by the subsystem they have in other AGORA2 strains.

1. ADP:alpha-D-aldose-1-phosphate adenylyltransferase (AAPAT)
   ADP + beta-L-Aldose 1-phosphate <-> ADP-aldose + phosphate  (cytoplasm)
   Genes: WP_003661066.1

2. Alcohol Dehydrogenase (Methanol) (ALCD1), EC 1.1.1.244
   methanol + NAD+ <-> formaldehyde + H+ + NADH  (cytoplasm)
   Genes: WP_036335184.1

3. cyclic 2,3-diphosphoglycerate synthase (CSDPGS)
   2,3-bisphosphonato-D-glycerate(5-) + ATP + H+ <-> ADP + Cyclic 2,3-bisphospho-D-glycerate + phosphate  (cytoplasm)
   Genes: ispF or E9U_RS06410

4. D-Glyceraldehyde 3-phosphate phosphatase (GLYALDPP)
   L-arginine + Glyceraldehyde 3-phosphate <-> H+ + L-N2-(2-Carboxyethyl)arginine + phosphate  (cytoplasm)
   Genes: E9U_RS08730 or murA

5. Carboxylic Acid Dissociation (H2CO3D), EC 4.2.1.1
   CO2 + H2O <-> H+ + Bicarbonate  (cytoplasm)
   Genes: can or DQN50_RS06800 or E9U_RS07045 or E9U_RS08160

6. Peptidylproline Cis-Trans-Isomerase (HMR_9492), EC 5.2.1.8
   Peptidylproline-(Omega=0) <-> Peptidylproline-(Omega=180)  (cytoplasm)
   Genes: DQN50_RS07770 or DQN50_RS00040 or WP_036335197.1 or WP_003656692.1 or DQN50_RS02360

7. S-Adenosyl-L-Methionine:tRNA Guanine N7-Methyltransferase; (HMR_9520), EC 2.1.1.33
   tRNA-Containing-N7-Methylguanine + S-Adenosyl-L-homocysteine + H+ <-> tRNA-Guanine + S-Adenosyl-L-methionine  (cytoplasm)
   Genes: DQN50_RS08420

8. Aminoacyl-tRNA Aminoacylhydrolase (HMR_9522), EC 3.1.1.29
   N-Substituted-Aminoacyl-tRNA + H2O -> N-Substituted-Amino-Acid + tRNA  (cytoplasm)
   Genes: E9U_RS07680

9. Peroxidase (Multiple Substrates) (PRDX), EC 1.11.1.21, 1.11.1.6, 1.11.1.7
   Hydrogen peroxide + methanol -> formaldehyde + 2 H2O  (cytoplasm)
   Genes: WP_003666661.1 or E9U_RS02235 or DQN50_RS01655